Cecum.out.p_ctg.gfa.seq.fa.len.circular.fa.045 (ParkinsonLab/ChickenGIT_modeling): ethanol degradation I
Organism: an organism or community that the file does not name
19 reactions and 3 genes.

1. Ethanol:NAD+ oxidoreductase (rxn00543_c0), EC 1.1.1.1
   NAD + Ethanol <=> H+ + NADH + Acetaldehyde  (cytosol)
   Genes: Cecum_out_p_ctg_gfa_seq_fa_len_circular__1209064_1206512

2. acetaldehyde:NAD+ oxidoreductase (CoA-acetylating) (rxn00171_c0), EC 1.2.1.10
   NAD + CoA + Acetaldehyde <=> H+ + NADH + Acetyl-CoA  (cytosol)
   Genes: Cecum_out_p_ctg_gfa_seq_fa_len_circular__1209064_1206512

3. Glycerol:NAD+ oxidoreductase (rxn00763_c0), EC 1.1.1.1
   NAD + Glycerol <=> H+ + NADH + D-Glyceraldehyde  (cytosol)
   Genes: Cecum_out_p_ctg_gfa_seq_fa_len_circular__1209064_1206512

4. butanal:NAD+ oxidoreductase (CoA-acylating) (rxn00869_c0), EC 1.2.1.57
   NAD + CoA + Butanal <=> H+ + NADH + Butyryl-CoA  (cytosol)
   Genes: Cecum_out_p_ctg_gfa_seq_fa_len_circular__1209073_1206518

5. Retinol:NAD+ oxidoreductase (rxn01530_c0), EC 1.1.1.1
   NAD + Retinol <=> H+ + NADH + Retinal  (cytosol)
   Genes: Cecum_out_p_ctg_gfa_seq_fa_len_circular__1209064_1206512

6. Propane-1,3-diol:NAD+ 1-oxidoreductase (rxn01710_c0), EC 1.1.1.1
   H+ + NADH + Propanal <=> NAD + Optal  (cytosol)
   Genes: Cecum_out_p_ctg_gfa_seq_fa_len_circular__1161998_1160847 or Cecum_out_p_ctg_gfa_seq_fa_len_circular__1209064_1206512

7. Phenylethylalcohol:NAD+ oxidoreductase (rxn01902_c0), EC 1.1.1.1
   NAD + 2-phenylethanol <=> H+ + NADH + alpha-Tolualdehyde  (cytosol)
   Genes: Cecum_out_p_ctg_gfa_seq_fa_len_circular__1209064_1206512

8. 4-Hydroxyphenylethanol:NAD+ oxidoreductase (rxn02996_c0), EC 1.1.1.1
   NAD + Tyrosol <=> H+ + NADH + 4-Hydroxyphenylacetaldehyde  (cytosol)
   Genes: Cecum_out_p_ctg_gfa_seq_fa_len_circular__1209064_1206512

9. rxn03282 (rxn03282_c0), EC 1.1.1.1
   NAD + 5beta-Cholestane-3alpha,7alpha,26-triol <=> H+ + NADH + 3alpha,7alpha-Dihydroxy-5beta-cholestan-26-al  (cytosol)
   Genes: Cecum_out_p_ctg_gfa_seq_fa_len_circular__1209064_1206512

10. 3,4-Dihydroxyphenylethyleneglycol:NAD+ oxidoreductase (rxn03333_c0), EC 1.1.1.1
   NAD + 3,4-Dihydroxyphenylethyleneglycol <=> H+ + NADH + 3,4-Dihydroxymandelaldehyde  (cytosol)
   Genes: Cecum_out_p_ctg_gfa_seq_fa_len_circular__1209064_1206512

11. 3-Methylbutanol:NAD(P) oxidoreductase (rxn03955_c0), EC 1.1.1.1
   NAD + Isoamyl alcohol <=> H+ + NADH + 3-Methylbutanal  (cytosol)
   Genes: Cecum_out_p_ctg_gfa_seq_fa_len_circular__1209064_1206512

12. 1-hydroxymethylnaphthalene:NAD+ oxidoreductase (rxn04726_c0), EC 1.1.1.1
   NAD + 1-Naphthalenemethanol <=> H+ + NADH + 1-Naphthaldehyde  (cytosol)
   Genes: Cecum_out_p_ctg_gfa_seq_fa_len_circular__1209064_1206512

13. (2-naphthyl)methanol:NAD+ oxidoreductase (rxn04736_c0), EC 1.1.1.1
   NAD + (2-Naphthyl)methanol <=> H+ + NADH + 2-Naphthaldehyde  (cytosol)
   Genes: Cecum_out_p_ctg_gfa_seq_fa_len_circular__1209064_1206512

14. Trichloroethanol:NAD+ oxidoreductase (rxn04908_c0), EC 1.1.1.1
   H+ + NADH + Chloral hydrate => H2O + NAD + Trichloroethanol  (cytosol)
   Genes: Cecum_out_p_ctg_gfa_seq_fa_len_circular__1209064_1206512

15. alcophosphamide:NAD+ oxidoreductase (rxn11809_c0), EC 1.1.1.1
   H+ + NADH + Aldophosphamide <=> NAD + Alcophosphamide  (cytosol)
   Genes: Cecum_out_p_ctg_gfa_seq_fa_len_circular__1209064_1206512

16. 2-phenyl-1,3-propanediol monocarbamate:NAD+ oxidoreductase (rxn11834_c0), EC 1.1.1.1
   NAD + 2-Phenyl-1,3-propanediol monocarbamate <=> H+ + NADH + 3-Carbamoyl-2-phenylpropionaldehyde  (cytosol)
   Genes: Cecum_out_p_ctg_gfa_seq_fa_len_circular__1209064_1206512

17. 4-hydroxy-5-phenyltetrahydro-1,3-oxazin-2-one:NAD+ oxidoreductase (rxn11838_c0), EC 1.1.1.1
   NAD + 4-Hydroxy-5-phenyltetrahydro-1,3-oxazin-2-one <=> H+ + NADH + 5-Phenyl-1,3-oxazinane-2,4-dione  (cytosol)
   Genes: Cecum_out_p_ctg_gfa_seq_fa_len_circular__1209064_1206512

18. trans-3-Chloro-2-propene-1-ol:NAD+ oxidoreductase (rxn14054_c0), EC 1.1.1.1
   NAD + trans-3-Chloro-2-propene-1-ol <=> H+ + NADH + 3-Chloroallyl aldehyde  (cytosol)
   Genes: Cecum_out_p_ctg_gfa_seq_fa_len_circular__1209064_1206512

19. cis-3-Chloro-2-propene-1-ol:NAD+ oxidoreductase (rxn14089_c0), EC 1.1.1.1
   NAD + cis-3-Chloro-2-propene-1-ol <=> H+ + NADH + cis-3-Chloroallyl aldehyde  (cytosol)
   Genes: Cecum_out_p_ctg_gfa_seq_fa_len_circular__1209064_1206512